One subsystem of ecModel (SysBioChalmers/EnzymeConstrained_humanModels), a genome-scale metabolic model of Homo sapiens: 2080 reactions and 218 genes (part 2 of 11).

205. (No2)
   1.1431e-06 prot_P16152 [extracellular] + pmet_HMR_1102 [mitochondria] -> 12-keto-LTB4 [mitochondria] + H+ [mitochondria] + NADPH [mitochondria]
   Genes: CBR1

206. (No3)
   1.1431e-06 prot_O75828 [extracellular] + pmet_HMR_1102 [mitochondria] -> 12-keto-LTB4 [mitochondria] + H+ [mitochondria] + NADPH [mitochondria]
   Genes: CBR3

207. (arm)
   leukotriene B4 + NAD+ -> pmet_HMR_1103  (endoplasmic reticulum)
   Genes: DHRS4 or CBR1 or CBR3 or ENSG00000284807

208. (No1)
   1.1292e-06 prot_Q9BTZ2 [extracellular] + pmet_HMR_1103 [endoplasmic reticulum] -> 12-keto-LTB4 [endoplasmic reticulum] + H+ [endoplasmic reticulum] + NADH [endoplasmic reticulum]
   Genes: DHRS4

209. (arm)
   12-keto-LTB4 + H+ + NADPH + O2 -> pmet_HMR_1108  (endoplasmic reticulum)
   Genes: CYP4F11 or CYP4F22 or CYP4F2 or CYP4F8 or CYP4F3

210. (No1)
   0.0006065 prot_Q9HBI6 [extracellular] + pmet_HMR_1108 [endoplasmic reticulum] -> 12-oxo-20-hydroxy-LTB4 [endoplasmic reticulum] + H2O [endoplasmic reticulum] + NADP+ [endoplasmic reticulum]
   Genes: CYP4F11

211. (arm)
   12-oxo-20-hydroxy-LTB4 + H+ + NADPH + O2 -> pmet_HMR_1110  (endoplasmic reticulum)
   Genes: CYP4F11 or CYP4F22 or CYP4F2 or CYP4F8 or CYP4F3

212. (No1)
   0.0006065 prot_Q9HBI6 [extracellular] + pmet_HMR_1110 [endoplasmic reticulum] -> 12-oxo-20-dihydroxy-LTB4 [endoplasmic reticulum] + H2O [endoplasmic reticulum] + NADP+ [endoplasmic reticulum]
   Genes: CYP4F11

213. (arm)
   12-oxo-20-dihydroxy-LTB4 + H+ + NADPH + O2 -> pmet_HMR_1112  (endoplasmic reticulum)
   Genes: CYP4F11 or CYP4F22 or CYP4F2 or CYP4F8 or CYP4F3

214. (No1)
   0.0006065 prot_Q9HBI6 [extracellular] + pmet_HMR_1112 [endoplasmic reticulum] -> 12-oxo-20-trihydroxy-LTB4 [endoplasmic reticulum] + H2O [endoplasmic reticulum] + NADP+ [endoplasmic reticulum]
   Genes: CYP4F11

215. (No2)
   0.00010808 prot_Q6NT55 [extracellular] + pmet_HMR_1112 [endoplasmic reticulum] -> 12-oxo-20-trihydroxy-LTB4 [endoplasmic reticulum] + H2O [endoplasmic reticulum] + NADP+ [endoplasmic reticulum]
   Genes: CYP4F22

216. (No3)
   0.0006065 prot_P78329 [extracellular] + pmet_HMR_1112 [endoplasmic reticulum] -> 12-oxo-20-trihydroxy-LTB4 [endoplasmic reticulum] + H2O [endoplasmic reticulum] + NADP+ [endoplasmic reticulum]
   Genes: CYP4F2

217. (No4)
   2.1786e-05 prot_P98187 [extracellular] + pmet_HMR_1112 [endoplasmic reticulum] -> 12-oxo-20-trihydroxy-LTB4 [endoplasmic reticulum] + H2O [endoplasmic reticulum] + NADP+ [endoplasmic reticulum]
   Genes: CYP4F8

218. (No5)
   9.1075e-06 prot_Q08477 [extracellular] + pmet_HMR_1112 [endoplasmic reticulum] -> 12-oxo-20-trihydroxy-LTB4 [endoplasmic reticulum] + H2O [endoplasmic reticulum] + NADP+ [endoplasmic reticulum]
   Genes: CYP4F3

219. (No2)
   0.00010808 prot_Q6NT55 [extracellular] + pmet_HMR_1110 [endoplasmic reticulum] -> 12-oxo-20-dihydroxy-LTB4 [endoplasmic reticulum] + H2O [endoplasmic reticulum] + NADP+ [endoplasmic reticulum]
   Genes: CYP4F22

220. (No3)
   0.0006065 prot_P78329 [extracellular] + pmet_HMR_1110 [endoplasmic reticulum] -> 12-oxo-20-dihydroxy-LTB4 [endoplasmic reticulum] + H2O [endoplasmic reticulum] + NADP+ [endoplasmic reticulum]
   Genes: CYP4F2

221. (No4)
   2.1786e-05 prot_P98187 [extracellular] + pmet_HMR_1110 [endoplasmic reticulum] -> 12-oxo-20-dihydroxy-LTB4 [endoplasmic reticulum] + H2O [endoplasmic reticulum] + NADP+ [endoplasmic reticulum]
   Genes: CYP4F8

222. (No5)
   9.1075e-06 prot_Q08477 [extracellular] + pmet_HMR_1110 [endoplasmic reticulum] -> 12-oxo-20-dihydroxy-LTB4 [endoplasmic reticulum] + H2O [endoplasmic reticulum] + NADP+ [endoplasmic reticulum]
   Genes: CYP4F3

223. (No2)
   0.00010808 prot_Q6NT55 [extracellular] + pmet_HMR_1108 [endoplasmic reticulum] -> 12-oxo-20-hydroxy-LTB4 [endoplasmic reticulum] + H2O [endoplasmic reticulum] + NADP+ [endoplasmic reticulum]
   Genes: CYP4F22

224. (No3)
   0.0006065 prot_P78329 [extracellular] + pmet_HMR_1108 [endoplasmic reticulum] -> 12-oxo-20-hydroxy-LTB4 [endoplasmic reticulum] + H2O [endoplasmic reticulum] + NADP+ [endoplasmic reticulum]
   Genes: CYP4F2

225. (No4)
   2.1786e-05 prot_P98187 [extracellular] + pmet_HMR_1108 [endoplasmic reticulum] -> 12-oxo-20-hydroxy-LTB4 [endoplasmic reticulum] + H2O [endoplasmic reticulum] + NADP+ [endoplasmic reticulum]
   Genes: CYP4F8

226. (No5)
   9.1075e-06 prot_Q08477 [extracellular] + pmet_HMR_1108 [endoplasmic reticulum] -> 12-oxo-20-hydroxy-LTB4 [endoplasmic reticulum] + H2O [endoplasmic reticulum] + NADP+ [endoplasmic reticulum]
   Genes: CYP4F3

227. (arm)
   12-keto-LTB4 + GSH -> pmet_HMR_1121  (endoplasmic reticulum)
   Genes: MGST1 or GSTO2 or GSTP1 or MGST2 or GSTT2 or GSTZ1 or GSTT2B or GSTM1 or GSTM5 or GSTM3 or MGST3 or PTGES or GSTO1 or HPGDS or GSTM4 or GSTA4 or GSTA3 or GSTA5 or GSTK1 or GSTM2 or GSTA1 or GSTA2 or GSTT1

228. (No1)
   2.0276e-07 prot_P10620 [extracellular] + pmet_HMR_1121 [endoplasmic reticulum] -> 12-oxo-c-LTB3 [endoplasmic reticulum]
   Genes: MGST1

229. (reversible) (arm)
   12-oxo-c-LTB3 -> pmet_HMR_1121_REV  (endoplasmic reticulum)
   Genes: MGST1 or GSTO2 or GSTP1 or MGST2 or GSTT2 or GSTZ1 or GSTT2B or GSTM1 or GSTM5 or GSTM3 or MGST3 or PTGES or GSTO1 or HPGDS or GSTM4 or GSTA4 or GSTA3 or GSTA5 or GSTK1 or GSTM2 or GSTA1 or GSTA2 or GSTT1

230. (reversible) (No1)
   2.8935e-08 prot_P10620 [extracellular] + pmet_HMR_1121_REV [endoplasmic reticulum] -> 12-keto-LTB4 [endoplasmic reticulum] + GSH [endoplasmic reticulum]
   Genes: MGST1

231. (reversible) (No2)
   2.8935e-08 prot_Q9H4Y5 [extracellular] + pmet_HMR_1121_REV [endoplasmic reticulum] -> 12-keto-LTB4 [endoplasmic reticulum] + GSH [endoplasmic reticulum]
   Genes: GSTO2

232. (reversible) (No3)
   2.8935e-08 prot_P09211 [extracellular] + pmet_HMR_1121_REV [endoplasmic reticulum] -> 12-keto-LTB4 [endoplasmic reticulum] + GSH [endoplasmic reticulum]
   Genes: GSTP1

233. (reversible) (No4)
   2.8935e-08 prot_Q99735 [extracellular] + pmet_HMR_1121_REV [endoplasmic reticulum] -> 12-keto-LTB4 [endoplasmic reticulum] + GSH [endoplasmic reticulum]
   Genes: MGST2

234. (reversible) (No5)
   2.8935e-08 prot_O43708 [extracellular] + pmet_HMR_1121_REV [endoplasmic reticulum] -> 12-keto-LTB4 [endoplasmic reticulum] + GSH [endoplasmic reticulum]
   Genes: GSTZ1

235. (reversible) (No6)
   2.8935e-08 prot_P0CG30 [extracellular] + pmet_HMR_1121_REV [endoplasmic reticulum] -> 12-keto-LTB4 [endoplasmic reticulum] + GSH [endoplasmic reticulum]
   Genes: GSTT2B

236. (reversible) (No7)
   2.8935e-08 prot_P09488 [extracellular] + pmet_HMR_1121_REV [endoplasmic reticulum] -> 12-keto-LTB4 [endoplasmic reticulum] + GSH [endoplasmic reticulum]
   Genes: GSTM1

237. (reversible) (No8)
   2.8935e-08 prot_P46439 [extracellular] + pmet_HMR_1121_REV [endoplasmic reticulum] -> 12-keto-LTB4 [endoplasmic reticulum] + GSH [endoplasmic reticulum]
   Genes: GSTM5

238. (reversible) (No9)
   2.8935e-08 prot_P21266 [extracellular] + pmet_HMR_1121_REV [endoplasmic reticulum] -> 12-keto-LTB4 [endoplasmic reticulum] + GSH [endoplasmic reticulum]
   Genes: GSTM3

239. (reversible) (No10)
   2.8935e-08 prot_O14880 [extracellular] + pmet_HMR_1121_REV [endoplasmic reticulum] -> 12-keto-LTB4 [endoplasmic reticulum] + GSH [endoplasmic reticulum]
   Genes: MGST3

240. (reversible) (No11)
   3.7037e-06 prot_O14684 [extracellular] + pmet_HMR_1121_REV [endoplasmic reticulum] -> 12-keto-LTB4 [endoplasmic reticulum] + GSH [endoplasmic reticulum]
   Genes: PTGES

241. (reversible) (No12)
   2.8935e-08 prot_P78417 [extracellular] + pmet_HMR_1121_REV [endoplasmic reticulum] -> 12-keto-LTB4 [endoplasmic reticulum] + GSH [endoplasmic reticulum]
   Genes: GSTO1

242. (reversible) (No13)
   2.8935e-08 prot_O60760 [extracellular] + pmet_HMR_1121_REV [endoplasmic reticulum] -> 12-keto-LTB4 [endoplasmic reticulum] + GSH [endoplasmic reticulum]
   Genes: HPGDS

243. (reversible) (No14)
   2.8935e-08 prot_Q03013 [extracellular] + pmet_HMR_1121_REV [endoplasmic reticulum] -> 12-keto-LTB4 [endoplasmic reticulum] + GSH [endoplasmic reticulum]
   Genes: GSTM4

244. (reversible) (No15)
   2.8935e-08 prot_O15217 [extracellular] + pmet_HMR_1121_REV [endoplasmic reticulum] -> 12-keto-LTB4 [endoplasmic reticulum] + GSH [endoplasmic reticulum]
   Genes: GSTA4

245. (reversible) (No16)
   2.8935e-08 prot_Q16772 [extracellular] + pmet_HMR_1121_REV [endoplasmic reticulum] -> 12-keto-LTB4 [endoplasmic reticulum] + GSH [endoplasmic reticulum]
   Genes: GSTA3

246. (reversible) (No17)
   2.8935e-08 prot_Q7RTV2 [extracellular] + pmet_HMR_1121_REV [endoplasmic reticulum] -> 12-keto-LTB4 [endoplasmic reticulum] + GSH [endoplasmic reticulum]
   Genes: GSTA5

247. (reversible) (No18)
   2.8935e-08 prot_Q9Y2Q3 [extracellular] + pmet_HMR_1121_REV [endoplasmic reticulum] -> 12-keto-LTB4 [endoplasmic reticulum] + GSH [endoplasmic reticulum]
   Genes: GSTK1

248. (reversible) (No19)
   2.8935e-08 prot_P28161 [extracellular] + pmet_HMR_1121_REV [endoplasmic reticulum] -> 12-keto-LTB4 [endoplasmic reticulum] + GSH [endoplasmic reticulum]
   Genes: GSTM2

249. (reversible) (No20)
   2.8935e-08 prot_P08263 [extracellular] + pmet_HMR_1121_REV [endoplasmic reticulum] -> 12-keto-LTB4 [endoplasmic reticulum] + GSH [endoplasmic reticulum]
   Genes: GSTA1

250. (reversible) (No21)
   2.8935e-08 prot_P09210 [extracellular] + pmet_HMR_1121_REV [endoplasmic reticulum] -> 12-keto-LTB4 [endoplasmic reticulum] + GSH [endoplasmic reticulum]
   Genes: GSTA2

251. (reversible) (No22)
   2.8935e-08 prot_P30711 [extracellular] + pmet_HMR_1121_REV [endoplasmic reticulum] -> 12-keto-LTB4 [endoplasmic reticulum] + GSH [endoplasmic reticulum]
   Genes: GSTT1

252. (No2)
   2.0276e-07 prot_Q9H4Y5 [extracellular] + pmet_HMR_1121 [endoplasmic reticulum] -> 12-oxo-c-LTB3 [endoplasmic reticulum]
   Genes: GSTO2

253. (No3)
   2.0276e-07 prot_P09211 [extracellular] + pmet_HMR_1121 [endoplasmic reticulum] -> 12-oxo-c-LTB3 [endoplasmic reticulum]
   Genes: GSTP1

254. (No4)
   2.0276e-07 prot_Q99735 [extracellular] + pmet_HMR_1121 [endoplasmic reticulum] -> 12-oxo-c-LTB3 [endoplasmic reticulum]
   Genes: MGST2

255. (No5)
   2.0276e-07 prot_O43708 [extracellular] + pmet_HMR_1121 [endoplasmic reticulum] -> 12-oxo-c-LTB3 [endoplasmic reticulum]
   Genes: GSTZ1

256. (No6)
   2.0276e-07 prot_P0CG30 [extracellular] + pmet_HMR_1121 [endoplasmic reticulum] -> 12-oxo-c-LTB3 [endoplasmic reticulum]
   Genes: GSTT2B

257. (No7)
   2.0276e-07 prot_P09488 [extracellular] + pmet_HMR_1121 [endoplasmic reticulum] -> 12-oxo-c-LTB3 [endoplasmic reticulum]
   Genes: GSTM1

258. (No8)
   2.0276e-07 prot_P46439 [extracellular] + pmet_HMR_1121 [endoplasmic reticulum] -> 12-oxo-c-LTB3 [endoplasmic reticulum]
   Genes: GSTM5

259. (No9)
   2.0276e-07 prot_P21266 [extracellular] + pmet_HMR_1121 [endoplasmic reticulum] -> 12-oxo-c-LTB3 [endoplasmic reticulum]
   Genes: GSTM3

260. (No10)
   2.0276e-07 prot_O14880 [extracellular] + pmet_HMR_1121 [endoplasmic reticulum] -> 12-oxo-c-LTB3 [endoplasmic reticulum]
   Genes: MGST3

261. (No11)
   3.7037e-06 prot_O14684 [extracellular] + pmet_HMR_1121 [endoplasmic reticulum] -> 12-oxo-c-LTB3 [endoplasmic reticulum]
   Genes: PTGES

262. (No12)
   2.0276e-07 prot_P78417 [extracellular] + pmet_HMR_1121 [endoplasmic reticulum] -> 12-oxo-c-LTB3 [endoplasmic reticulum]
   Genes: GSTO1

263. (No13)
   2.0276e-07 prot_O60760 [extracellular] + pmet_HMR_1121 [endoplasmic reticulum] -> 12-oxo-c-LTB3 [endoplasmic reticulum]
   Genes: HPGDS

264. (No14)
   2.0276e-07 prot_Q03013 [extracellular] + pmet_HMR_1121 [endoplasmic reticulum] -> 12-oxo-c-LTB3 [endoplasmic reticulum]
   Genes: GSTM4

265. (No15)
   2.0276e-07 prot_O15217 [extracellular] + pmet_HMR_1121 [endoplasmic reticulum] -> 12-oxo-c-LTB3 [endoplasmic reticulum]
   Genes: GSTA4

266. (No16)
   2.0276e-07 prot_Q16772 [extracellular] + pmet_HMR_1121 [endoplasmic reticulum] -> 12-oxo-c-LTB3 [endoplasmic reticulum]
   Genes: GSTA3

267. (No17)
   2.0276e-07 prot_Q7RTV2 [extracellular] + pmet_HMR_1121 [endoplasmic reticulum] -> 12-oxo-c-LTB3 [endoplasmic reticulum]
   Genes: GSTA5

268. (No18)
   2.0276e-07 prot_Q9Y2Q3 [extracellular] + pmet_HMR_1121 [endoplasmic reticulum] -> 12-oxo-c-LTB3 [endoplasmic reticulum]
   Genes: GSTK1

269. (No19)
   2.0276e-07 prot_P28161 [extracellular] + pmet_HMR_1121 [endoplasmic reticulum] -> 12-oxo-c-LTB3 [endoplasmic reticulum]
   Genes: GSTM2

270. (No20)
   2.0276e-07 prot_P08263 [extracellular] + pmet_HMR_1121 [endoplasmic reticulum] -> 12-oxo-c-LTB3 [endoplasmic reticulum]
   Genes: GSTA1

271. (No21)
   2.0276e-07 prot_P09210 [extracellular] + pmet_HMR_1121 [endoplasmic reticulum] -> 12-oxo-c-LTB3 [endoplasmic reticulum]
   Genes: GSTA2

272. (No22)
   2.0276e-07 prot_P30711 [extracellular] + pmet_HMR_1121 [endoplasmic reticulum] -> 12-oxo-c-LTB3 [endoplasmic reticulum]
   Genes: GSTT1

273. (No2)
   1.1292e-06 prot_P16152 [extracellular] + pmet_HMR_1103 [endoplasmic reticulum] -> 12-keto-LTB4 [endoplasmic reticulum] + H+ [endoplasmic reticulum] + NADH [endoplasmic reticulum]
   Genes: CBR1

274. (No3)
   1.1292e-06 prot_O75828 [extracellular] + pmet_HMR_1103 [endoplasmic reticulum] -> 12-keto-LTB4 [endoplasmic reticulum] + H+ [endoplasmic reticulum] + NADH [endoplasmic reticulum]
   Genes: CBR3

275. (arm)
   leukotriene B4 + NADP+ -> pmet_HMR_1105  (peroxisome)
   Genes: DHRS4 or CBR1 or CBR3 or ENSG00000284807

276. (No1)
   1.1431e-06 prot_Q9BTZ2 [extracellular] + pmet_HMR_1105 [peroxisome] -> 12-keto-LTB4 [peroxisome] + H+ [peroxisome] + NADPH [peroxisome]
   Genes: DHRS4

277. (arm)
   12-keto-LTB4 + GSH -> pmet_HMR_1122  (peroxisome)
   Genes: MGST1 or GSTO2 or GSTP1 or MGST2 or GSTT2 or GSTZ1 or GSTT2B or GSTM1 or GSTM5 or GSTM3 or MGST3 or PTGES or GSTO1 or HPGDS or GSTM4 or GSTA4 or GSTA3 or GSTA5 or GSTK1 or GSTM2 or GSTA1 or GSTA2 or GSTT1

278. (No1)
   2.0276e-07 prot_P10620 [extracellular] + pmet_HMR_1122 [peroxisome] -> 12-oxo-c-LTB3 [peroxisome]
   Genes: MGST1

279. (reversible) (arm)
   12-oxo-c-LTB3 -> pmet_HMR_1122_REV  (peroxisome)
   Genes: MGST1 or GSTO2 or GSTP1 or MGST2 or GSTT2 or GSTZ1 or GSTT2B or GSTM1 or GSTM5 or GSTM3 or MGST3 or PTGES or GSTO1 or HPGDS or GSTM4 or GSTA4 or GSTA3 or GSTA5 or GSTK1 or GSTM2 or GSTA1 or GSTA2 or GSTT1

280. (reversible) (No1)
   2.8935e-08 prot_P10620 [extracellular] + pmet_HMR_1122_REV [peroxisome] -> 12-keto-LTB4 [peroxisome] + GSH [peroxisome]
   Genes: MGST1

281. (arm)
   12-keto-LTB4 + H+ + NADH -> pmet_HMR_1230  (peroxisome)
   Genes: PTGR1 or HSD17B12 or TECRL

282. (No1)
   3.7037e-06 prot_Q14914 [extracellular] + pmet_HMR_1230 [peroxisome] -> 10,11-dihydro-12-oxo-LTB4 [peroxisome] + NAD+ [peroxisome]
   Genes: PTGR1

283. (arm)
   10,11-dihydro-12-oxo-LTB4 + H+ + NADPH -> pmet_HMR_1233  (peroxisome)
   Genes: DHRS4 or CBR1 or CBR3 or ENSG00000284807

284. (No1)
   1.5518e-06 prot_Q9BTZ2 [extracellular] + pmet_HMR_1233 [peroxisome] -> 10,11-dihydro-LTB4 [peroxisome] + NADP+ [peroxisome]
   Genes: DHRS4

285. (reversible) (arm)
   10,11-dihydro-LTB4 + ATP + CoA -> pmet_HMR_1266_REV  (peroxisome)
   Genes: ACSL4 or ACSBG1 or ACSL3 or ACSBG2 or SLC27A2 or ACSL1 or ACSL6 or ACSL5 or MEIKIN

286. (reversible) (No1)
   0.0095785 prot_O60488 [extracellular] + pmet_HMR_1266_REV [peroxisome] -> 10,11-dihydro-LTB4-CoA [peroxisome] + AMP [peroxisome] + PPi [peroxisome]
   Genes: ACSL4

287. (arm)
   10,11-dihydro-LTB4-CoA + AMP + PPi -> pmet_HMR_1266  (peroxisome)
   Genes: ACSL4 or ACSBG1 or ACSL3 or ACSBG2 or SLC27A2 or ACSL1 or ACSL6 or ACSL5 or MEIKIN

288. (No1)
   0.00023148 prot_O60488 [extracellular] + pmet_HMR_1266 [peroxisome] -> 10,11-dihydro-LTB4 [peroxisome] + ATP [peroxisome] + CoA [peroxisome]
   Genes: ACSL4

289. (No2)
   0.00023148 prot_Q96GR2 [extracellular] + pmet_HMR_1266 [peroxisome] -> 10,11-dihydro-LTB4 [peroxisome] + ATP [peroxisome] + CoA [peroxisome]
   Genes: ACSBG1

290. (No3)
   0.00023148 prot_O95573 [extracellular] + pmet_HMR_1266 [peroxisome] -> 10,11-dihydro-LTB4 [peroxisome] + ATP [peroxisome] + CoA [peroxisome]
   Genes: ACSL3

291. (No4)
   0.00023148 prot_Q5FVE4 [extracellular] + pmet_HMR_1266 [peroxisome] -> 10,11-dihydro-LTB4 [peroxisome] + ATP [peroxisome] + CoA [peroxisome]
   Genes: ACSBG2

292. (No5)
   0.00023148 prot_O14975 [extracellular] + pmet_HMR_1266 [peroxisome] -> 10,11-dihydro-LTB4 [peroxisome] + ATP [peroxisome] + CoA [peroxisome]
   Genes: SLC27A2

293. (No6)
   0.00023148 prot_P33121 [extracellular] + pmet_HMR_1266 [peroxisome] -> 10,11-dihydro-LTB4 [peroxisome] + ATP [peroxisome] + CoA [peroxisome]
   Genes: ACSL1

294. (No7)
   0.00023148 prot_Q9UKU0 [extracellular] + pmet_HMR_1266 [peroxisome] -> 10,11-dihydro-LTB4 [peroxisome] + ATP [peroxisome] + CoA [peroxisome]
   Genes: ACSL6

295. (No8)
   0.00023148 prot_Q9ULC5 [extracellular] + pmet_HMR_1266 [peroxisome] -> 10,11-dihydro-LTB4 [peroxisome] + ATP [peroxisome] + CoA [peroxisome]
   Genes: ACSL5

296. (No9)
   0.00023148 prot_A0A087WXM9 [extracellular] + pmet_HMR_1266 [peroxisome] -> 10,11-dihydro-LTB4 [peroxisome] + ATP [peroxisome] + CoA [peroxisome]
   Genes: MEIKIN

297. (arm)
   10,11-dihydro-LTB4-CoA + O2 -> pmet_HMR_1271  (peroxisome)
   Genes: ACOX3 or ACOX1

298. (No1)
   12.8601 prot_O15254 [extracellular] + pmet_HMR_1271 [peroxisome] -> 5(S),12(R)-dihydroxy-eicosa-2,8-trans-6,14-cis-tetraenoyl-CoA [peroxisome] + H2O2 [peroxisome]
   Genes: ACOX3

299. (No1)
   5(S),12(R)-dihydroxy-eicosa-2,8-trans-6,14-cis-tetraenoyl-CoA [peroxisome] + H2O [peroxisome] + 1.5288e-07 prot_P40939 [extracellular] + 1.5288e-07 prot_Q08426 [extracellular] + 1.5288e-07 prot_O75521 [extracellular] + 1.5288e-07 prot_P42126 [extracellular] -> 3(S),5(S),12(R)-trihydroxy-eicosa-8-trans-6,14-cis-trienoyl-CoA [peroxisome]
   Genes: HADHA and EHHADH and ECI1 and ECI2

300. (No1)
   3(S),5(S),12(R)-trihydroxy-eicosa-8-trans-6,14-cis-trienoyl-CoA [peroxisome] + NAD+ [peroxisome] + 1.5288e-07 prot_Q08426 [extracellular] + 1.5288e-07 prot_P09110 [extracellular] + 1.5288e-07 prot_P51659 [extracellular] -> 3-oxo-5(S),12(R)-dihydroxy-eicosa-8-trans-6,14-cis-trienoyl-CoA [peroxisome] + H+ [peroxisome] + NADH [peroxisome]
   Genes: ACAA1 and EHHADH and HSD17B4

301. (No1)
   3-oxo-5(S),12(R)-dihydroxy-eicosa-8-trans-6,14-cis-trienoyl-CoA [peroxisome] + CoA [peroxisome] + 1.8769e-05 prot_P09110 [extracellular] + 1.8769e-05 prot_Q9ULV0 [extracellular] -> 3(S),10(R)-OH-octadeca-6-trans-4,12-cis-trienoyl-CoA [peroxisome] + acetyl-CoA [peroxisome]
   Genes: ACAA1 and MYO5B

302. (arm)
   3(S),10(R)-OH-octadeca-6-trans-4,12-cis-trienoyl-CoA + H2O -> pmet_HMR_1279  (peroxisome)
   Genes: ACOT7 or ACOT2 or BAAT or ACOT4 or ACOT1 or ACOT6 or ENSG00000276559

303. (No1)
   8.4175e-07 prot_O00154 [extracellular] + pmet_HMR_1279 [peroxisome] -> 3(S),10(R)-OH-octadeca-6-trans-4,12-cis-trienoate [peroxisome] + CoA [peroxisome] + H+ [peroxisome]
   Genes: ACOT7

304. (No2)
   8.4175e-07 prot_P49753 [extracellular] + pmet_HMR_1279 [peroxisome] -> 3(S),10(R)-OH-octadeca-6-trans-4,12-cis-trienoate [peroxisome] + CoA [peroxisome] + H+ [peroxisome]
   Genes: ACOT2

305. (No3)
   8.4175e-07 prot_Q14032 [extracellular] + pmet_HMR_1279 [peroxisome] -> 3(S),10(R)-OH-octadeca-6-trans-4,12-cis-trienoate [peroxisome] + CoA [peroxisome] + H+ [peroxisome]
   Genes: BAAT

306. (No4)
   8.4175e-07 prot_Q8N9L9 [extracellular] + pmet_HMR_1279 [peroxisome] -> 3(S),10(R)-OH-octadeca-6-trans-4,12-cis-trienoate [peroxisome] + CoA [peroxisome] + H+ [peroxisome]
   Genes: ACOT4

307. (No5)
   8.4175e-07 prot_Q86TX2 [extracellular] + pmet_HMR_1279 [peroxisome] -> 3(S),10(R)-OH-octadeca-6-trans-4,12-cis-trienoate [peroxisome] + CoA [peroxisome] + H+ [peroxisome]
   Genes: ACOT1

308. (No6)
   1.5964e-07 prot_Q3I5F7 [extracellular] + pmet_HMR_1279 [peroxisome] -> 3(S),10(R)-OH-octadeca-6-trans-4,12-cis-trienoate [peroxisome] + CoA [peroxisome] + H+ [peroxisome]
   Genes: ACOT6

309. (No2)
   12.8601 prot_Q15067 [extracellular] + pmet_HMR_1271 [peroxisome] -> 5(S),12(R)-dihydroxy-eicosa-2,8-trans-6,14-cis-tetraenoyl-CoA [peroxisome] + H2O2 [peroxisome]
   Genes: ACOX1

310. (reversible) (No2)
   0.0095785 prot_Q96GR2 [extracellular] + pmet_HMR_1266_REV [peroxisome] -> 10,11-dihydro-LTB4-CoA [peroxisome] + AMP [peroxisome] + PPi [peroxisome]
   Genes: ACSBG1

311. (reversible) (No3)
   0.0095785 prot_O95573 [extracellular] + pmet_HMR_1266_REV [peroxisome] -> 10,11-dihydro-LTB4-CoA [peroxisome] + AMP [peroxisome] + PPi [peroxisome]
   Genes: ACSL3

312. (reversible) (No4)
   0.0095785 prot_Q5FVE4 [extracellular] + pmet_HMR_1266_REV [peroxisome] -> 10,11-dihydro-LTB4-CoA [peroxisome] + AMP [peroxisome] + PPi [peroxisome]
   Genes: ACSBG2

313. (reversible) (No5)
   0.0095785 prot_O14975 [extracellular] + pmet_HMR_1266_REV [peroxisome] -> 10,11-dihydro-LTB4-CoA [peroxisome] + AMP [peroxisome] + PPi [peroxisome]
   Genes: SLC27A2

314. (reversible) (No6)
   0.0095785 prot_P33121 [extracellular] + pmet_HMR_1266_REV [peroxisome] -> 10,11-dihydro-LTB4-CoA [peroxisome] + AMP [peroxisome] + PPi [peroxisome]
   Genes: ACSL1

315. (reversible) (No7)
   0.0095785 prot_Q9UKU0 [extracellular] + pmet_HMR_1266_REV [peroxisome] -> 10,11-dihydro-LTB4-CoA [peroxisome] + AMP [peroxisome] + PPi [peroxisome]
   Genes: ACSL6

316. (reversible) (No8)
   0.0095785 prot_Q9ULC5 [extracellular] + pmet_HMR_1266_REV [peroxisome] -> 10,11-dihydro-LTB4-CoA [peroxisome] + AMP [peroxisome] + PPi [peroxisome]
   Genes: ACSL5

317. (reversible) (No9)
   0.0095785 prot_A0A087WXM9 [extracellular] + pmet_HMR_1266_REV [peroxisome] -> 10,11-dihydro-LTB4-CoA [peroxisome] + AMP [peroxisome] + PPi [peroxisome]
   Genes: MEIKIN

318. (No2)
   1.5518e-06 prot_P16152 [extracellular] + pmet_HMR_1233 [peroxisome] -> 10,11-dihydro-LTB4 [peroxisome] + NADP+ [peroxisome]
   Genes: CBR1

319. (No3)
   1.5518e-06 prot_O75828 [extracellular] + pmet_HMR_1233 [peroxisome] -> 10,11-dihydro-LTB4 [peroxisome] + NADP+ [peroxisome]
   Genes: CBR3

320. (reversible) (arm)
   10,11-dihydro-12-oxo-LTB4 + H+ + NADPH -> pmet_HMR_1282_REV  (peroxisome)
   Genes: DHRS4 or CBR1 or CBR3 or ENSG00000284807

321. (reversible) (No1)
   1.5518e-06 prot_Q9BTZ2 [extracellular] + pmet_HMR_1282_REV [peroxisome] -> 10,11-dihydro-12-epi-LTB4 [peroxisome] + NADP+ [peroxisome]
   Genes: DHRS4

322. (arm)
   10,11-dihydro-12-epi-LTB4 + NADP+ -> pmet_HMR_1282  (peroxisome)
   Genes: DHRS4 or CBR1 or CBR3 or ENSG00000284807

323. (No1)
   1.1431e-06 prot_Q9BTZ2 [extracellular] + pmet_HMR_1282 [peroxisome] -> 10,11-dihydro-12-oxo-LTB4 [peroxisome] + H+ [peroxisome] + NADPH [peroxisome]
   Genes: DHRS4

324. (No2)
   1.1431e-06 prot_P16152 [extracellular] + pmet_HMR_1282 [peroxisome] -> 10,11-dihydro-12-oxo-LTB4 [peroxisome] + H+ [peroxisome] + NADPH [peroxisome]
   Genes: CBR1

325. (No3)
   1.1431e-06 prot_O75828 [extracellular] + pmet_HMR_1282 [peroxisome] -> 10,11-dihydro-12-oxo-LTB4 [peroxisome] + H+ [peroxisome] + NADPH [peroxisome]
   Genes: CBR3

326. (reversible) (No2)
   1.5518e-06 prot_P16152 [extracellular] + pmet_HMR_1282_REV [peroxisome] -> 10,11-dihydro-12-epi-LTB4 [peroxisome] + NADP+ [peroxisome]
   Genes: CBR1

327. (reversible) (No3)
   1.5518e-06 prot_O75828 [extracellular] + pmet_HMR_1282_REV [peroxisome] -> 10,11-dihydro-12-epi-LTB4 [peroxisome] + NADP+ [peroxisome]
   Genes: CBR3

328. (No2)
   4.7893e-05 prot_Q53GQ0 [extracellular] + pmet_HMR_1230 [peroxisome] -> 10,11-dihydro-12-oxo-LTB4 [peroxisome] + NAD+ [peroxisome]
   Genes: HSD17B12

329. (No3)
   4.9603e-05 prot_Q5HYJ1 [extracellular] + pmet_HMR_1230 [peroxisome] -> 10,11-dihydro-12-oxo-LTB4 [peroxisome] + NAD+ [peroxisome]
   Genes: TECRL

330. (reversible) (No2)
   2.8935e-08 prot_Q9H4Y5 [extracellular] + pmet_HMR_1122_REV [peroxisome] -> 12-keto-LTB4 [peroxisome] + GSH [peroxisome]
   Genes: GSTO2

331. (reversible) (No3)
   2.8935e-08 prot_P09211 [extracellular] + pmet_HMR_1122_REV [peroxisome] -> 12-keto-LTB4 [peroxisome] + GSH [peroxisome]
   Genes: GSTP1

332. (reversible) (No4)
   2.8935e-08 prot_Q99735 [extracellular] + pmet_HMR_1122_REV [peroxisome] -> 12-keto-LTB4 [peroxisome] + GSH [peroxisome]
   Genes: MGST2

333. (reversible) (No5)
   2.8935e-08 prot_O43708 [extracellular] + pmet_HMR_1122_REV [peroxisome] -> 12-keto-LTB4 [peroxisome] + GSH [peroxisome]
   Genes: GSTZ1

334. (reversible) (No6)
   2.8935e-08 prot_P0CG30 [extracellular] + pmet_HMR_1122_REV [peroxisome] -> 12-keto-LTB4 [peroxisome] + GSH [peroxisome]
   Genes: GSTT2B

335. (reversible) (No7)
   2.8935e-08 prot_P09488 [extracellular] + pmet_HMR_1122_REV [peroxisome] -> 12-keto-LTB4 [peroxisome] + GSH [peroxisome]
   Genes: GSTM1

336. (reversible) (No8)
   2.8935e-08 prot_P46439 [extracellular] + pmet_HMR_1122_REV [peroxisome] -> 12-keto-LTB4 [peroxisome] + GSH [peroxisome]
   Genes: GSTM5

337. (reversible) (No9)
   2.8935e-08 prot_P21266 [extracellular] + pmet_HMR_1122_REV [peroxisome] -> 12-keto-LTB4 [peroxisome] + GSH [peroxisome]
   Genes: GSTM3

338. (reversible) (No10)
   2.8935e-08 prot_O14880 [extracellular] + pmet_HMR_1122_REV [peroxisome] -> 12-keto-LTB4 [peroxisome] + GSH [peroxisome]
   Genes: MGST3

339. (reversible) (No11)
   3.7037e-06 prot_O14684 [extracellular] + pmet_HMR_1122_REV [peroxisome] -> 12-keto-LTB4 [peroxisome] + GSH [peroxisome]
   Genes: PTGES

340. (reversible) (No12)
   2.8935e-08 prot_P78417 [extracellular] + pmet_HMR_1122_REV [peroxisome] -> 12-keto-LTB4 [peroxisome] + GSH [peroxisome]
   Genes: GSTO1

341. (reversible) (No13)
   2.8935e-08 prot_O60760 [extracellular] + pmet_HMR_1122_REV [peroxisome] -> 12-keto-LTB4 [peroxisome] + GSH [peroxisome]
   Genes: HPGDS

342. (reversible) (No14)
   2.8935e-08 prot_Q03013 [extracellular] + pmet_HMR_1122_REV [peroxisome] -> 12-keto-LTB4 [peroxisome] + GSH [peroxisome]
   Genes: GSTM4

343. (reversible) (No15)
   2.8935e-08 prot_O15217 [extracellular] + pmet_HMR_1122_REV [peroxisome] -> 12-keto-LTB4 [peroxisome] + GSH [peroxisome]
   Genes: GSTA4

344. (reversible) (No16)
   2.8935e-08 prot_Q16772 [extracellular] + pmet_HMR_1122_REV [peroxisome] -> 12-keto-LTB4 [peroxisome] + GSH [peroxisome]
   Genes: GSTA3

345. (reversible) (No17)
   2.8935e-08 prot_Q7RTV2 [extracellular] + pmet_HMR_1122_REV [peroxisome] -> 12-keto-LTB4 [peroxisome] + GSH [peroxisome]
   Genes: GSTA5

346. (reversible) (No18)
   2.8935e-08 prot_Q9Y2Q3 [extracellular] + pmet_HMR_1122_REV [peroxisome] -> 12-keto-LTB4 [peroxisome] + GSH [peroxisome]
   Genes: GSTK1

347. (reversible) (No19)
   2.8935e-08 prot_P28161 [extracellular] + pmet_HMR_1122_REV [peroxisome] -> 12-keto-LTB4 [peroxisome] + GSH [peroxisome]
   Genes: GSTM2

348. (reversible) (No20)
   2.8935e-08 prot_P08263 [extracellular] + pmet_HMR_1122_REV [peroxisome] -> 12-keto-LTB4 [peroxisome] + GSH [peroxisome]
   Genes: GSTA1

349. (reversible) (No21)
   2.8935e-08 prot_P09210 [extracellular] + pmet_HMR_1122_REV [peroxisome] -> 12-keto-LTB4 [peroxisome] + GSH [peroxisome]
   Genes: GSTA2

350. (reversible) (No22)
   2.8935e-08 prot_P30711 [extracellular] + pmet_HMR_1122_REV [peroxisome] -> 12-keto-LTB4 [peroxisome] + GSH [peroxisome]
   Genes: GSTT1

351. (reversible) (arm)
   12-oxo-c-LTB3 + H+ + NADPH -> pmet_HMR_1125_REV  (peroxisome)
   Genes: DHRS4 or CBR1 or CBR3 or ENSG00000284807

352. (reversible) (No1)
   1.5518e-06 prot_Q9BTZ2 [extracellular] + pmet_HMR_1125_REV [peroxisome] -> 10,11-dihydro-12R-hydroxy-LTC4 [peroxisome] + NADP+ [peroxisome]
   Genes: DHRS4

353. (arm)
   10,11-dihydro-12R-hydroxy-LTC4 + NADP+ -> pmet_HMR_1125  (peroxisome)
   Genes: DHRS4 or CBR1 or CBR3 or ENSG00000284807

354. (No1)
   1.1431e-06 prot_Q9BTZ2 [extracellular] + pmet_HMR_1125 [peroxisome] -> 12-oxo-c-LTB3 [peroxisome] + H+ [peroxisome] + NADPH [peroxisome]
   Genes: DHRS4

355. (No2)
   1.1431e-06 prot_P16152 [extracellular] + pmet_HMR_1125 [peroxisome] -> 12-oxo-c-LTB3 [peroxisome] + H+ [peroxisome] + NADPH [peroxisome]
   Genes: CBR1

356. (No3)
   1.1431e-06 prot_O75828 [extracellular] + pmet_HMR_1125 [peroxisome] -> 12-oxo-c-LTB3 [peroxisome] + H+ [peroxisome] + NADPH [peroxisome]
   Genes: CBR3

357. (reversible) (No2)
   1.5518e-06 prot_P16152 [extracellular] + pmet_HMR_1125_REV [peroxisome] -> 10,11-dihydro-12R-hydroxy-LTC4 [peroxisome] + NADP+ [peroxisome]
   Genes: CBR1

358. (reversible) (No3)
   1.5518e-06 prot_O75828 [extracellular] + pmet_HMR_1125_REV [peroxisome] -> 10,11-dihydro-12R-hydroxy-LTC4 [peroxisome] + NADP+ [peroxisome]
   Genes: CBR3

359. (No2)
   2.0276e-07 prot_Q9H4Y5 [extracellular] + pmet_HMR_1122 [peroxisome] -> 12-oxo-c-LTB3 [peroxisome]
   Genes: GSTO2

360. (No3)
   2.0276e-07 prot_P09211 [extracellular] + pmet_HMR_1122 [peroxisome] -> 12-oxo-c-LTB3 [peroxisome]
   Genes: GSTP1

361. (No4)
   2.0276e-07 prot_Q99735 [extracellular] + pmet_HMR_1122 [peroxisome] -> 12-oxo-c-LTB3 [peroxisome]
   Genes: MGST2

362. (No5)
   2.0276e-07 prot_O43708 [extracellular] + pmet_HMR_1122 [peroxisome] -> 12-oxo-c-LTB3 [peroxisome]
   Genes: GSTZ1

363. (No6)
   2.0276e-07 prot_P0CG30 [extracellular] + pmet_HMR_1122 [peroxisome] -> 12-oxo-c-LTB3 [peroxisome]
   Genes: GSTT2B

364. (No7)
   2.0276e-07 prot_P09488 [extracellular] + pmet_HMR_1122 [peroxisome] -> 12-oxo-c-LTB3 [peroxisome]
   Genes: GSTM1

365. (No8)
   2.0276e-07 prot_P46439 [extracellular] + pmet_HMR_1122 [peroxisome] -> 12-oxo-c-LTB3 [peroxisome]
   Genes: GSTM5

366. (No9)
   2.0276e-07 prot_P21266 [extracellular] + pmet_HMR_1122 [peroxisome] -> 12-oxo-c-LTB3 [peroxisome]
   Genes: GSTM3

367. (No10)
   2.0276e-07 prot_O14880 [extracellular] + pmet_HMR_1122 [peroxisome] -> 12-oxo-c-LTB3 [peroxisome]
   Genes: MGST3

368. (No11)
   3.7037e-06 prot_O14684 [extracellular] + pmet_HMR_1122 [peroxisome] -> 12-oxo-c-LTB3 [peroxisome]
   Genes: PTGES

369. (No12)
   2.0276e-07 prot_P78417 [extracellular] + pmet_HMR_1122 [peroxisome] -> 12-oxo-c-LTB3 [peroxisome]
   Genes: GSTO1

370. (No13)
   2.0276e-07 prot_O60760 [extracellular] + pmet_HMR_1122 [peroxisome] -> 12-oxo-c-LTB3 [peroxisome]
   Genes: HPGDS

371. (No14)
   2.0276e-07 prot_Q03013 [extracellular] + pmet_HMR_1122 [peroxisome] -> 12-oxo-c-LTB3 [peroxisome]
   Genes: GSTM4

372. (No15)
   2.0276e-07 prot_O15217 [extracellular] + pmet_HMR_1122 [peroxisome] -> 12-oxo-c-LTB3 [peroxisome]
   Genes: GSTA4

373. (No16)
   2.0276e-07 prot_Q16772 [extracellular] + pmet_HMR_1122 [peroxisome] -> 12-oxo-c-LTB3 [peroxisome]
   Genes: GSTA3

374. (No17)
   2.0276e-07 prot_Q7RTV2 [extracellular] + pmet_HMR_1122 [peroxisome] -> 12-oxo-c-LTB3 [peroxisome]
   Genes: GSTA5

375. (No18)
   2.0276e-07 prot_Q9Y2Q3 [extracellular] + pmet_HMR_1122 [peroxisome] -> 12-oxo-c-LTB3 [peroxisome]
   Genes: GSTK1

376. (No19)
   2.0276e-07 prot_P28161 [extracellular] + pmet_HMR_1122 [peroxisome] -> 12-oxo-c-LTB3 [peroxisome]
   Genes: GSTM2

377. (No20)
   2.0276e-07 prot_P08263 [extracellular] + pmet_HMR_1122 [peroxisome] -> 12-oxo-c-LTB3 [peroxisome]
   Genes: GSTA1

378. (No21)
   2.0276e-07 prot_P09210 [extracellular] + pmet_HMR_1122 [peroxisome] -> 12-oxo-c-LTB3 [peroxisome]
   Genes: GSTA2

379. (No22)
   2.0276e-07 prot_P30711 [extracellular] + pmet_HMR_1122 [peroxisome] -> 12-oxo-c-LTB3 [peroxisome]
   Genes: GSTT1

380. (No2)
   1.1431e-06 prot_P16152 [extracellular] + pmet_HMR_1105 [peroxisome] -> 12-keto-LTB4 [peroxisome] + H+ [peroxisome] + NADPH [peroxisome]
   Genes: CBR1

381. (No3)
   1.1431e-06 prot_O75828 [extracellular] + pmet_HMR_1105 [peroxisome] -> 12-keto-LTB4 [peroxisome] + H+ [peroxisome] + NADPH [peroxisome]
   Genes: CBR3

382. (arm)
   leukotriene B4 + NAD+ -> pmet_HMR_1106  (peroxisome)
   Genes: DHRS4 or CBR1 or CBR3 or ENSG00000284807

383. (No1)
   1.1292e-06 prot_Q9BTZ2 [extracellular] + pmet_HMR_1106 [peroxisome] -> 12-keto-LTB4 [peroxisome] + H+ [peroxisome] + NADH [peroxisome]
   Genes: DHRS4

384. (No2)
   1.1292e-06 prot_P16152 [extracellular] + pmet_HMR_1106 [peroxisome] -> 12-keto-LTB4 [peroxisome] + H+ [peroxisome] + NADH [peroxisome]
   Genes: CBR1

385. (No3)
   1.1292e-06 prot_O75828 [extracellular] + pmet_HMR_1106 [peroxisome] -> 12-keto-LTB4 [peroxisome] + H+ [peroxisome] + NADH [peroxisome]
   Genes: CBR3

386. (arm)
   H+ + leukotriene B4 + NADPH + O2 -> pmet_HMR_1127  (mitochondria)
   Genes: CYP4F11 or CYP4F22 or CYP4F2 or CYP4F8 or CYP4F3

387. (No1)
   0.0006065 prot_Q9HBI6 [extracellular] + pmet_HMR_1127 [mitochondria] -> 20-OH-LTB4 [mitochondria] + H2O [mitochondria] + NADP+ [mitochondria]
   Genes: CYP4F11

388. (arm)
   20-OH-LTB4 + NAD+ -> pmet_HMR_1130  (mitochondria)
   Genes: ADHFE1 or ADH6 or ADH1A or ADH7 or ADH1B or ADH5 or ADH4 or ADH1C

389. (No1)
   0.0064977 prot_Q8IWW8 [extracellular] + pmet_HMR_1130 [mitochondria] -> 20-oxo-LTB4 [mitochondria] + H+ [mitochondria] + NADH [mitochondria]
   Genes: ADHFE1

390. (reversible) (arm)
   20-oxo-LTB4 + H+ + NADH -> pmet_HMR_1130_REV  (mitochondria)
   Genes: ADHFE1 or ADH6 or ADH1A or ADH7 or ADH1B or ADH5 or ADH4 or ADH1C

391. (reversible) (No1)
   0.0064977 prot_Q8IWW8 [extracellular] + pmet_HMR_1130_REV [mitochondria] -> 20-OH-LTB4 [mitochondria] + NAD+ [mitochondria]
   Genes: ADHFE1

392. (reversible) (No2)
   3.1281e-05 prot_P28332 [extracellular] + pmet_HMR_1130_REV [mitochondria] -> 20-OH-LTB4 [mitochondria] + NAD+ [mitochondria]
   Genes: ADH6

393. (reversible) (No3)
   3.1281e-05 prot_P07327 [extracellular] + pmet_HMR_1130_REV [mitochondria] -> 20-OH-LTB4 [mitochondria] + NAD+ [mitochondria]
   Genes: ADH1A

394. (reversible) (No4)
   3.1281e-05 prot_P40394 [extracellular] + pmet_HMR_1130_REV [mitochondria] -> 20-OH-LTB4 [mitochondria] + NAD+ [mitochondria]
   Genes: ADH7

395. (reversible) (No5)
   3.1281e-05 prot_P00325 [extracellular] + pmet_HMR_1130_REV [mitochondria] -> 20-OH-LTB4 [mitochondria] + NAD+ [mitochondria]
   Genes: ADH1B

396. (reversible) (No6)
   5.4466e-07 prot_P11766 [extracellular] + pmet_HMR_1130_REV [mitochondria] -> 20-OH-LTB4 [mitochondria] + NAD+ [mitochondria]
   Genes: ADH5

397. (reversible) (No7)
   3.1281e-05 prot_P08319 [extracellular] + pmet_HMR_1130_REV [mitochondria] -> 20-OH-LTB4 [mitochondria] + NAD+ [mitochondria]
   Genes: ADH4

398. (reversible) (No8)
   3.1281e-05 prot_P00326 [extracellular] + pmet_HMR_1130_REV [mitochondria] -> 20-OH-LTB4 [mitochondria] + NAD+ [mitochondria]
   Genes: ADH1C

399. (reversible) (arm)
   20-oxo-LTB4 + H2O + NAD+ -> pmet_HMR_1133_REV  (mitochondria)
   Genes: ALDH3A2 or ALDH2 or ALDH1B1 or ALDH9A1 or ALDH7A1

400. (reversible) (No1)
   7.9365e-05 prot_P51648 [extracellular] + pmet_HMR_1133_REV [mitochondria] -> 20-COOH-LTB4 [mitochondria] + 2 H+ [mitochondria] + NADH [mitochondria]
   Genes: ALDH3A2

401. (arm)
   20-COOH-LTB4 + 2 H+ + NADH -> pmet_HMR_1133  (mitochondria)
   Genes: ALDH3A2 or ALDH2 or ALDH1B1 or ALDH9A1 or ALDH7A1

402. (No1)
   1.1574e-06 prot_P51648 [extracellular] + pmet_HMR_1133 [mitochondria] -> 20-oxo-LTB4 [mitochondria] + H2O [mitochondria] + NAD+ [mitochondria]
   Genes: ALDH3A2

403. (No2)
   1.1574e-06 prot_P05091 [extracellular] + pmet_HMR_1133 [mitochondria] -> 20-oxo-LTB4 [mitochondria] + H2O [mitochondria] + NAD+ [mitochondria]
   Genes: ALDH2

404. (No3)
   1.1574e-06 prot_P30837 [extracellular] + pmet_HMR_1133 [mitochondria] -> 20-oxo-LTB4 [mitochondria] + H2O [mitochondria] + NAD+ [mitochondria]
   Genes: ALDH1B1

405. (No4)
   1.1574e-06 prot_P49189 [extracellular] + pmet_HMR_1133 [mitochondria] -> 20-oxo-LTB4 [mitochondria] + H2O [mitochondria] + NAD+ [mitochondria]
   Genes: ALDH9A1

Subsystem: Leukotriene metabolism